One subsystem of AGORA2 Escherichia coli 53638, a genome-scale metabolic model of Escherichia coli 53638, version 2.01: 8 reactions and 17 genes.

reaction | equation | compartment | EC | gene rule | PMID
Aminobutyraldehyde Dehydrogenase | 4-Aminobutanal + H2O + NAD+ -> 4-Aminobutanoate + 2 H+ + NADH | cytosol | 1.2.1.-, 1.2.1.19, 1.2.1.3 | (WP_000183976.1 or WP_000153502.1 or WP_001075690.1 or WP_000115958.1) or EC53638_RS23710 or (EC53638_RS12165 or WP_000799956.1) or EC53638_RS23560 | -
4-Aminobutyraldehyde:nad[c]+ oxidoreductase | 4-Aminobutanal + H2O + NADP+ <-> 4-Aminobutanoate + 2 H+ + NADPH | cytosol | 1.2.1.3 | WP_000153502.1 or WP_000183976.1 or WP_001075690.1 or WP_000115958.1 | -
Aspartate 1-Decarboxylase | L-aspartate + H+ -> beta-alanine + CO2 | cytosol | 4.1.1.11, 4.1.1.15 | 344610.7.1607.peg | -
beta-Alanyl-N(pai)-methyl-L-histidine hydrolase | Anserine + H2O <-> 3-Methylhistidine + beta-alanine | cytosol | - | WP_000444566.1 | -
N-(D-1-carboxyethyl)-beta-alanine:NAD+ oxidoreductase(beta-alanine-forming) | beta-Alanopine + H2O + NAD+ <-> beta-alanine + H+ + NADH + Pyruvate | cytosol | - | EC53638_RS06605 or WP_000624375.1 | -
N-Acetyl-beta-alanine amidohydrolase | H2O + N-Acetyl-beta-alanine <-> Acetate + beta-alanine | cytosol | - | WP_000271144.1 or WP_001300610.1 or EC53638_RS03275 | -
beta-Alanyl-CoA cmmonia-lyase | beta-Alanyl-CoA <-> H+ + Ammonium + acryloyl-CoA(4-) | cytosol | - | EC53638_RS09035 or WP_001230087.1 | -
Beta-Aminopropion Aldehyde:NAD+ Oxidoreductase | beta-Aminopropion aldehyde + H2O + NAD+ -> beta-alanine + 2 H+ + NADH | cytosol | - | (WP_000115958.1 or WP_000183976.1 or WP_000153502.1 or WP_001075690.1) or EC53638_RS23560 | -

Subsystem: Beta-alanine metabolism